One subsystem of AGORA2 Escherichia coli DEC5C, a genome-scale metabolic model of Escherichia coli DEC5C, version 2.01: 85 reactions and 71 genes.

1. 2,3-Cyclic UMP 3-nucleotidohydrolase, EC 3.1.4.16
   2,3-cyclic UMP(1-) + H2O -> 3-UMP(2-) + H+  (cytosol)
   Genes: BC01_RS26065
   MetaNetX MNXR34

2. 2,3-Cyclic CMP 3-nucleotidohydrolase, EC 3.1.4.16
   2,3-Cyclic CMP + H2O -> 3-cmp + H+  (cytosol)
   Genes: BC01_RS26065
   MetaNetX MNXR35

3. 2,3-Cyclic AMP 3-nucleotidohydrolase, EC 3.1.4.16
   2,3-Cyclic AMP + H2O -> 3-AMP(2-) + H+  (cytosol)
   Genes: BC01_RS26065
   MetaNetX MNXR36

4. 2,3-Cyclic GMP 3-nucleotidohydrolase, EC 3.1.4.16
   2,3-Cyclic GMP + H2O -> 3-GMP + H+  (cytosol)
   Genes: BC01_RS26065
   MetaNetX MNXR37

5. Adenylate Kinase, EC 2.7.4.3
   AMP + ATP <-> 2 ADP  (cytosol)
   Genes: 868157.3.679_17.peg
   Rhea 12976; KEGG R00127; MetaNetX MNXR95450

6. adenylate kinase (Inorganic triphosphate), EC 2.7.4.3
   AMP + triphosphate(5-) <-> ADP + Diphosphate  (cytosol)
   Genes: WP_001417730.1 or BC01_RS03365
   MetaNetX MNXR480

7. Adentylate Kinase (GTP), EC 2.7.4.10, 2.7.4.4
   AMP + GTP <-> ADP + GDP  (cytosol)
   Genes: 868157.3.679_17.peg
   MetaNetX MNXR95452

8. Adenylate Cyclase, EC 4.6.1.1
   ATP -> 3,5-cyclic AMP(1-) + Diphosphate  (cytosol)
   Genes: (BC01_RS19325 or WP_000281680.1 or BC01_RS23730) or (BC01_RS19325 or BC01_RS23730 or WP_000281680.1)
   Rhea 15392; KEGG R00089; MetaNetX MNXR95444

9. 3, 5-Cyclic-Nucleotide Phosphodiesterase, EC 3.1.4.17, 3.1.4.53
   3,5-cyclic AMP(1-) + H2O -> AMP + H+  (cytosol)
   Genes: BC01_RS19230 or BC01_RS00200
   Rhea 25280; KEGG R00191; MetaNetX MNXR95886

10. ADPribose Diphosphatase, EC 3.6.1.13
   ADPribose + H2O -> AMP + 2 H+ + alpha-D-Ribose 5-phosphate  (cytosol)
   Genes: WP_000917117.1 or BC01_RS19240
   MetaNetX MNXR95480

11. AMP nucleosidase, EC 3.2.2.4
   AMP + H2O -> Adenine + alpha-D-Ribose 5-phosphate  (cytosol)
   Genes: WP_001060244.1 or BC01_RS12840
   MetaNetX MNXR68363

12. adenine deaminase, EC 3.5.4.2
   Adenine + H2O + H+ -> Hypoxanthine + Ammonium  (cytosol)
   Genes: BC01_RS22985 or WP_001065705.1
   Rhea 23691; KEGG R01244; MetaNetX MNXR95443

13. hypoxanthine dehydrogenase, EC 1.17.1.4
   H2O + Hypoxanthine + NAD+ -> H+ + NADH + Xanthine  (cytosol)
   Genes: BC01_RS18005 or BC01_RS18010 or BC01_RS18015
   Rhea 24673; KEGG R01768; MetaNetX MNXR100747

14. Purine-Nucleoside Phosphorylase (Xanthosine), EC 2.4.2.-, 2.4.2.1
   phosphate + xanthosine <-> alpha-D-Ribose 1-phosphate + Xanthine  (cytosol)
   Genes: BC01_RS26950 or WP_000224877.1
   Rhea 27641; KEGG R02297; MetaNetX MNXR103349

15. Purine-Nucleoside Phosphorylase (Adenosine), EC 2.4.2.1
   Adenosine + phosphate <-> Adenine + alpha-D-Ribose 1-phosphate  (cytosol)
   Genes: BC01_RS26950 or WP_000224877.1
   Rhea 27645; KEGG R01561; MetaNetX MNXR103343

16. Ap4A hydrolase, EC 3.6.1.41
   P(1),P(4)-bis(5-adenosyl) tetraphosphate(4-) + H2O -> 2 ADP + 2 H+  (cytosol)
   Genes: BC01_RS00715
   MetaNetX MNXR734

17. 3, 5-Bisphosphate Nucleotidase, EC 3.1.3.7, 3.1.3.97
   H2O + adenosine 3,5-bismonophosphate(4-) -> AMP + phosphate  (cytosol)
   Genes: BC01_RS26070
   Rhea 10043; KEGG R00188; MetaNetX MNXR96321

18. 3,5-Cyclic-nucleotide 5-nucleotidohydrolase
   3,5-Cyclic nucleotide + H2O <-> Nucleoside 5-phosphate  (cytosol)
   Genes: BC01_RS19230 or BC01_RS00200

19. ATPcytidine 5-Phosphotransferase, EC 2.7.1.213, 2.7.1.48
   ATP + Cytidine -> ADP + CMP + H+  (cytosol)
   Genes: BC01_RS13350 or WP_001295424.1 or (BC01_RS17605 or WP_000808390.1)
   Rhea 24677; KEGG R00513; MetaNetX MNXR97041

20. cytidine kinase (GTP), EC 2.7.1.213, 2.7.1.48
   Cytidine + GTP -> CMP + GDP + H+  (cytosol)
   Genes: BC01_RS13350 or WP_001295424.1 or (WP_000808390.1 or BC01_RS17605)
   Rhea 28165; KEGG R00517; MetaNetX MNXR97042

21. Cytidylate Kinase (CMP), EC 2.7.4.14, 2.7.4.25
   ATP + CMP <-> ADP + CDP  (cytosol)
   Genes: BC01_RS06710 or WP_000125016.1
   Rhea 11603; KEGG R00512; MetaNetX MNXR97047

22. adenylate kinase (CTP)
   AMP + CTP <-> ADP + CDP  (cytosol)
   Genes: 868157.3.679_17.peg

23. Nucleoside-Diphosphate Kinase (ATP:CDP), EC 2.7.4.6
   ATP + CDP <-> ADP + CTP  (cytosol)
   Genes: BC01_RS15780 or WP_000963837.1
   Rhea 25240; KEGG R00570; MetaNetX MNXR101936

24. dCTP deaminase, EC 3.5.4.13
   CTP + H2O + H+ -> Ammonium + UTP  (cytosol)
   Genes: WP_001234767.1 or BC01_RS13345
   MetaNetX MNXR82167

25. CTP Synthase (NH3), EC 6.3.4.2
   ATP + Ammonium + UTP -> ADP + CTP + 2 H+ + phosphate  (cytosol)
   Genes: BC01_RS17485 or (WP_000207678.1 or BC01_RS19930)
   Rhea 16600; KEGG R00571; MetaNetX MNXR96944

26. ribonucleoside-triphosphate reductase (CTP), EC 1.17.4.2
   CTP + Reduced thioredoxin -> dCTP + H2O + Oxidized thioredoxin  (cytosol)
   Genes: BC01_RS26185
   KEGG R02022; MetaNetX MNXR104076

27. adenylate kinase (dCTP)
   AMP + dCTP <-> ADP + dCDP  (cytosol)
   Genes: 868157.3.679_17.peg

28. Cytidylate Kinase (dCMP), EC 2.7.4.13, 2.7.4.14, 2.7.4.25
   ATP + dCMP <-> ADP + dCDP  (cytosol)
   Genes: WP_000125016.1 or BC01_RS06710
   Rhea 25097; KEGG R01665; MetaNetX MNXR97053

29. Nucleoside-Diphosphate Kinase (ATP:dCDP), EC 2.7.4.6
   ATP + dCDP <-> ADP + dCTP  (cytosol)
   Genes: BC01_RS15780 or WP_000963837.1
   Rhea 27681; KEGG R02326; MetaNetX MNXR101939

30. dCTP deaminase, EC 3.5.4.13
   dCTP + H2O + H+ -> dUTP + Ammonium  (cytosol)
   Genes: BC01_RS13345 or WP_001234767.1
   Rhea 22683; KEGG R02325; MetaNetX MNXR97201

31. adenylate kinase (dUTP)
   AMP + dUTP <-> ADP + dUDP  (cytosol)
   Genes: 868157.3.679_17.peg

32. Nucleoside-Diphosphate Kinase (ATP:dUDP), EC 2.7.4.6
   ATP + dUDP <-> ADP + dUTP  (cytosol)
   Genes: BC01_RS15780 or WP_000963837.1
   Rhea 28585; KEGG R02331; MetaNetX MNXR101938

33. ATP:dUMP Phosphotransferase, EC 3.2.1.18
   ATP + dUMP <-> ADP + dUDP  (cytosol)
   Genes: WP_001301691.1 or BC01_RS25440 or BC01_RS22595
   MetaNetX MNXR70065

34. UTPcytidine 5-phosphotransferase, EC 2.7.1.48
   Cytidine + UTP -> CMP + H+ + UDP  (cytosol)
   Genes: BC01_RS13350 or WP_001295424.1 or (BC01_RS17605 or WP_000808390.1)
   MetaNetX MNXR73672

35. Nucleoside-Diphosphate Kinase (ATP:UDP), EC 2.7.4.6
   ATP + UDP <-> ADP + UTP  (cytosol)
   Genes: 868157.3.3135_16.peg
   Rhea 25101; KEGG R00156; MetaNetX MNXR101935

36. ribonucleoside-triphosphate reductase (UTP), EC 1.17.4.2
   Reduced thioredoxin + UTP -> dUTP + H2O + Oxidized thioredoxin  (cytosol)
   Genes: BC01_RS26185
   KEGG R02023; MetaNetX MNXR104079

37. Uridine triphosphate:AMP phosphotransferase, EC 2.7.4.10
   AMP + UTP <-> ADP + UDP  (cytosol)
   Genes: 868157.3.679_17.peg
   MetaNetX MNXR73615

38. Ribonucleoside-Diphosphate Reductase (CDP), EC 1.17.4.1
   CDP + Reduced thioredoxin -> dCDP + H2O + Oxidized thioredoxin  (cytosol)
   Genes: BC01_RS14400 or (BC01_RS16940 and BC01_RS16930 and BC01_RS16935) or BC01_RS14395
   KEGG R02024; MetaNetX MNXR104064

39. Deoxyguanylate Kinase (dGMP:ATP), EC 2.7.4.12, 2.7.4.13, 2.7.4.8
   ATP + dGMP <-> ADP + dGDP  (cytosol)
   Genes: (BC01_RS25440 or WP_001301691.1 or BC01_RS22595) or (BC01_RS22595 or BC01_RS25440 or WP_001301691.1)
   Rhea 12700; KEGG R02090; MetaNetX MNXR97320

40. adenylate kinase (dGTP)
   AMP + dGTP <-> ADP + dGDP  (cytosol)
   Genes: 868157.3.679_17.peg

41. Nucleoside-Diphosphate Kinase (ATP:dGDP), EC 2.7.4.6
   ATP + dGDP <-> ADP + dGTP  (cytosol)
   Genes: BC01_RS15780 or WP_000963837.1
   Rhea 27693; KEGG R01857; MetaNetX MNXR96118

42. Deoxyuridine Kinase (ATP:Deoxyuridine), EC 2.7.1.145, 2.7.1.21
   ATP + Deoxyuridine -> ADP + dUMP + H+  (cytosol)
   Genes: (BC01_RS08540 or WP_000068079.1) or WP_001173673.1
   Rhea 28209; KEGG R02099; MetaNetX MNXR97817

43. Thymidylate Synthase, EC 2.1.1.45
   dUMP + 5,10-Methylenetetrahydrofolate -> 7,8-Dihydrofolate + dTMP  (cytosol)
   Genes: 868157.3.3508_20.peg
   KEGG R02101; MetaNetX MNXR104889

44. DTMP Kinase, EC 2.7.4.12, 2.7.4.13, 2.7.4.9
   ATP + dTMP -> ADP + dTDP  (cytosol)
   Genes: WP_001257004.1 or BC01_RS07805
   Rhea 13520; KEGG R02094; MetaNetX MNXR97804

45. adenylate kinase (dTTP)
   AMP + dTTP <-> ADP + dTDP  (cytosol)
   Genes: 868157.3.679_17.peg

46. Nucleoside-Diphosphate Kinase (ATP:dTDP), EC 2.7.4.6
   ATP + dTDP <-> ADP + dTTP  (cytosol)
   Genes: BC01_RS15780 or WP_000963837.1
   Rhea 27685; KEGG R02093; MetaNetX MNXR101937

47. Deoxyuridine Phosphorylase, EC 2.4.2.1, 2.4.2.2, 2.4.2.3, 2.4.2.4
   Deoxyuridine + phosphate <-> 2-Deoxy-D-ribose 1-phosphate + uracil  (cytosol)
   Genes: BC01_RS26950 or WP_000224877.1
   Rhea 22827; KEGG R02484; MetaNetX MNXR97818

48. guanosine-5-triphosphate,3-diphosphate diphosphatase, EC 3.6.1.40
   Guanosine 3-diphosphate 5-triphosphate + H2O -> H+ + phosphate + Guanosine 3,5-bis(diphosphate)  (cytosol)
   Genes: WP_001359428.1 or BC01_RS23585
   MetaNetX MNXR69191

49. guanosine-3,5-bis(diphosphate) 3-diphosphatase, EC 3.1.7.2
   H2O + Guanosine 3,5-bis(diphosphate) -> GDP + Diphosphate  (cytosol)
   Genes: BC01_RS17505 or BC01_RS22605
   MetaNetX MNXR69771

50. Inosine hydrolase, EC 3.2.2.8
   H2O + Inosine -> Hypoxanthine + D-ribose  (cytosol)
   Genes: BC01_RS00595 or BC01_RS14035
   MetaNetX MNXR69281

51. Nucleoside-Diphosphate Kinase (ATP:GDP), EC 2.7.4.6
   ATP + GDP <-> ADP + GTP  (cytosol)
   Genes: BC01_RS15780 or WP_000963837.1
   Rhea 27689; KEGG R00330; MetaNetX MNXR96119

52. Nucleoside-Diphosphate Kinase (ATP:DIDP), EC 2.7.4.6
   ATP + dIDP <-> ADP + dITP(4-)  (cytosol)
   Genes: WP_000963837.1
   Rhea 30942; KEGG R03530; MetaNetX MNXR101934

53. ATP:nucleoside-phosphate phosphotransferase
   ATP + Nucleoside phosphate <-> ADP + Nucleoside diphosphate  (cytosol)
   Genes: BC01_RS25440 or WP_001301691.1 or BC01_RS22595

54. 5-Nucleotidase (dAMP), EC 3.1.3.5, 3.1.3.89
   dAMP(2-) + H2O -> 2-deoxyadenosine + phosphate  (cytosol)
   Genes: BC01_RS03395
   Rhea 29374; KEGG R02088; MetaNetX MNXR102036

55. Deoxyadenosine Deaminase, EC 3.5.4.4
   2-deoxyadenosine + H2O + H+ -> Deoxyinosine + Ammonium  (cytosol)
   Genes: BC01_RS10600 or WP_000567507.1
   Rhea 28193; KEGG R02556; MetaNetX MNXR97076

56. 5-Nucleotidase (AMP), EC 3.1.3.5
   AMP + H2O -> Adenosine + phosphate  (cytosol)
   Genes: BC01_RS03395
   Rhea 29378; KEGG R00183; MetaNetX MNXR102037

57. Adenosine Kinase, EC 2.7.1.20, 2.7.1.74
   Adenosine + ATP -> ADP + AMP + H+  (cytosol)
   Genes: WP_001269520.1 or BC01_RS00985
   Rhea 20827; KEGG R00185; MetaNetX MNXR95456

58. 5-Nucleotidase (dGMP), EC 3.1.3.5, 3.1.3.89
   dGMP + H2O -> Deoxyguanosine + phosphate  (cytosol)
   Genes: BC01_RS03395
   Rhea 29382; KEGG R01968; MetaNetX MNXR102038

59. 3, 5-Cyclic-Nucleotide Phosphodiesterase, EC 3.1.4.17, 3.1.4.35
   3,5-cyclic GMP(1-) + H2O -> GMP + H+  (cytosol)
   Genes: BC01_RS00200 or BC01_RS19230
   Rhea 16960; KEGG R01234; MetaNetX MNXR100078

60. Guanylate Kinase (GMP:ATP), EC 2.7.4.8
   ATP + GMP <-> ADP + GDP  (cytosol)
   Genes: (BC01_RS25440 or WP_001301691.1 or BC01_RS22595) or (BC01_RS22595 or WP_001301691.1 or BC01_RS25440)
   Rhea 20783; KEGG R00332; MetaNetX MNXR100144

61. guanylate kinase (GMPdATP), EC 2.7.4.8
   dATP + GMP <-> dADP + GDP  (cytosol)
   Genes: BC01_RS25440 or WP_001301691.1 or BC01_RS22595
   MetaNetX MNXR69139

62. adenylate kinase (dATP)
   AMP + dATP <-> ADP + dADP  (cytosol)
   Genes: 868157.3.679_17.peg

63. Nucleoside-Diphosphate Kinase (ATP:dADP), EC 2.7.4.6
   ATP + dADP <-> ADP + dATP  (cytosol)
   Genes: BC01_RS15780 or WP_000963837.1
   Rhea 27677; KEGG R01137; MetaNetX MNXR101940

64. ATP:AMP Phosphotransferase Ec:2.7.4.11
   ATP + dAMP(2-) <-> ADP + dADP  (cytosol)
   Genes: WP_001417730.1 or BC01_RS03365
   MetaNetX MNXR68634

65. GMP Reductase, EC 1.7.1.7
   GMP + 2 H+ + NADPH -> IMP + NADP+ + Ammonium  (cytosol)
   Genes: 868157.3.190.peg
   Rhea 17188; KEGG R01134; MetaNetX MNXR100382

66. Adenylosuccinate Synthase, EC 6.3.4.4
   L-aspartate + GTP + IMP -> N6-(1,2-Dicarboxyethyl)-AMP + GDP + 2 H+ + phosphate  (cytosol)
   Genes: 868157.3.5088.peg
   Rhea 15756; KEGG R01135; MetaNetX MNXR95495

67. IMP Dehydrogenase, EC 1.1.1.205
   H2O + IMP + NAD+ -> H+ + NADH + Xanthosine 5-phosphate  (cytosol)
   Genes: 868157.3.3124_19.peg
   Rhea 11711; KEGG R01130; MetaNetX MNXR100830

68. GMP Synthase, EC 6.3.5.2
   ATP + L-glutamine + H2O + Xanthosine 5-phosphate -> AMP + L-glutamate + GMP + 2 H+ + Diphosphate  (cytosol)
   Genes: 868157.3.3125_17.peg
   Rhea 11683; KEGG R01231; MetaNetX MNXR100384

69. 5-Nucleotidase (GMP), EC 3.1.3.5
   GMP + H2O -> Guanosine + phosphate  (cytosol)
   Genes: BC01_RS03395
   Rhea 27717; KEGG R01227; MetaNetX MNXR100381

70. Guanosine ribohydrolase, EC 3.2.2.1
   Guanosine + H2O -> Guanine + D-ribose  (cytosol)
   Genes: BC01_RS00595 or BC01_RS14035
   MetaNetX MNXR69180

71. guanosine kinase, EC 2.7.1.73
   ATP + Guanosine -> ADP + GMP + H+  (cytosol)
   Genes: BC01_RS03380
   MetaNetX MNXR2817

72. Guanosine Aminohydrolase, EC 3.5.4.15
   Guanosine + H2O + H+ <-> Ammonium + xanthosine  (cytosol)
   Genes: BC01_RS13120
   KEGG R02145; MetaNetX MNXR105466

73. Xanthosine hydrolase, EC 3.2.2.8
   H2O + xanthosine -> D-ribose + Xanthine  (cytosol)
   Genes: BC01_RS14035 or BC01_RS00595
   MetaNetX MNXR70077

74. 5-Nucleotidase (XMP), EC 3.1.3.5
   H2O + Xanthosine 5-phosphate -> phosphate + xanthosine  (cytosol)
   Genes: BC01_RS03395
   Rhea 28533; KEGG R02719; MetaNetX MNXR102029

75. Ribonucleoside-Diphosphate Reductase (ADP), EC 1.17.4.1
   ADP + Reduced thioredoxin -> dADP + H2O + Oxidized thioredoxin  (cytosol)
   Genes: BC01_RS14400 or (BC01_RS16940 and BC01_RS16930 and BC01_RS16935) or BC01_RS14395
   KEGG R02017; MetaNetX MNXR104060

76. Ribonucleoside-Diphosphate Reductase (GDP), EC 1.17.4.1
   GDP + Reduced thioredoxin -> dGDP + H2O + Oxidized thioredoxin  (cytosol)
   Genes: BC01_RS14400 or (BC01_RS16935 and BC01_RS16940 and BC01_RS16930) or BC01_RS14395
   KEGG R02019; MetaNetX MNXR104062

77. Ribonucleoside-Diphosphate Reductase (UDP), EC 1.17.4.1
   Reduced thioredoxin + UDP -> dUDP + H2O + Oxidized thioredoxin  (cytosol)
   Genes: BC01_RS14400 or (BC01_RS16930 and BC01_RS16940 and BC01_RS16935) or BC01_RS14395
   KEGG R02018; MetaNetX MNXR104066

78. ribonucleoside-triphosphate reductase (ATP), EC 1.17.4.2
   ATP + Reduced thioredoxin -> dATP + H2O + Oxidized thioredoxin  (cytosol)
   Genes: BC01_RS26185
   KEGG R02014; MetaNetX MNXR104070

79. ribonucleoside-triphosphate reductase (GTP), EC 1.17.4.2
   GTP + Reduced thioredoxin -> dGTP + H2O + Oxidized thioredoxin  (cytosol)
   Genes: BC01_RS26185
   KEGG R02020; MetaNetX MNXR104073

80. Sulfate Adenylyltransferase, EC 2.7.7.4
   ATP + H+ + sulfate -> 5-adenylyl sulfate(2-) + Diphosphate  (cytosol)
   Genes: 868157.3.3424_9.peg or 868157.3.3425_10.peg
   KEGG R00529; MetaNetX MNXR104240

81. Adenylyl-Sulfate Kinase, EC 2.7.1.25
   5-adenylyl sulfate(2-) + ATP -> ADP + H+ + Phosphoadenosine phosphosulfate  (cytosol)
   Genes: 868157.3.3423.peg
   Rhea 24155; KEGG R00509; MetaNetX MNXR95159

82. Thymidine Kinase (ATP:Thymidine), EC 2.7.1.145, 2.7.1.21
   ATP + Thymidine -> ADP + dTMP + H+  (cytosol)
   Genes: (BC01_RS08540 or WP_000068079.1) or WP_001173673.1
   KEGG R01567; MetaNetX MNXR104885

83. UMP Kinase, EC 2.7.4.14, 2.7.4.22, 2.7.4.4
   ATP + UMP <-> ADP + UDP  (cytosol)
   Genes: (WP_001417730.1 or BC01_RS03365) or (BC01_RS22595 or BC01_RS25440 or WP_001301691.1)
   KEGG R00158; MetaNetX MNXR105118

84. ITPcytidine 5-phosphotransferase, EC 2.7.4.14
   Cytidine + ITP(3-) -> CMP + H+ + IDP(3-)  (cytosol)
   Genes: (WP_000125016.1 or BC01_RS06710) or (WP_000808390.1 or BC01_RS17605)
   MetaNetX MNXR73711

85. Nucleoside-Diphosphate Kinase (ATP:IDP), EC 2.7.4.6
   ATP + IDP(3-) <-> ADP + ITP(3-)  (cytosol)
   Genes: BC01_RS15780 or WP_000963837.1
   Rhea 30350; KEGG R00722; MetaNetX MNXR101941

Genes: BC01_RS26065, BC01_RS22985, WP_001065705.1, 868157.3.679_17.peg, WP_001417730.1, BC01_RS03365, BC01_RS19325, WP_000281680.1, BC01_RS23730, WP_001269520.1, BC01_RS00985, WP_000917117.1, BC01_RS19240, 868157.3.3423.peg, 868157.3.5088.peg, WP_001060244.1, BC01_RS12840, BC01_RS00715, BC01_RS26070, BC01_RS19230, BC01_RS00200, BC01_RS17485, WP_000207678.1, BC01_RS19930, BC01_RS13350, WP_001295424.1, BC01_RS17605, WP_000808390.1, WP_000125016.1, BC01_RS06710, BC01_RS10600, WP_000567507.1, BC01_RS13345, WP_001234767.1, BC01_RS25440, WP_001301691.1, BC01_RS22595, WP_001257004.1, BC01_RS07805, BC01_RS08540, WP_000068079.1, WP_001173673.1, BC01_RS26950, WP_000224877.1, 868157.3.190.peg, 868157.3.3125_17.peg, BC01_RS00595, BC01_RS14035, BC01_RS03380, WP_001359428.1, BC01_RS23585, BC01_RS18005, BC01_RS18010, BC01_RS18015, 868157.3.3124_19.peg, BC01_RS15780, WP_000963837.1, 868157.3.3135_16.peg, BC01_RS03395, BC01_RS17505, BC01_RS22605, BC01_RS14400, BC01_RS16940, BC01_RS16930, BC01_RS16935, BC01_RS14395, BC01_RS26185, 868157.3.3424_9.peg, 868157.3.3425_10.peg, 868157.3.3508_20.peg, BC01_RS13120

Subsystem: Nucleotide interconversion